Organism: Mus musculus
Category: Metabolite Pathway / Metabolic

## Summary
A triglyceride (TG, triacylglycerol, TAG, or triacylglyceride) is an ester derived from glycerol and three fatty acids. Triglycerides are the main constituents of body fat in humans and other animals, as well as vegetable fat. They are also present in the blood to enable the bidirectional transference of adipose fat and blood glucose from the liver, and are a major component of human skin oils. (Wikipedia) De novo biosynthesis of triglycerides is also known as the phosphatidic acid pathway, and it is mainly associated with the liver and adipose tissue. All membrane-localized enzymes are coloured dark green in the image. First, dihydroxyacetone phosphate (or glycerone phosphate) from glycolysis is used by the cytosolic enzyme glycerol-3-phosphate dehydrogenase [NAD(+)] to synthesize sn-glycerol 3-phosphate. Second, the mitochondrial outer membrane enzyme glycerol-3-phosphate acyltransferase esterifies an acyl-group to the sn-1 position of sn-glycerol 3-phosphate to form 1-acyl-sn-glycerol 3-phosphate (lysophosphatidic acid or LPA). The next three steps are localized to the endoplasmic reticulum membrane. The enzyme 1-acyl-sn-glycerol-3-phosphate acyltransferase converts LPA into phosphatidic acid (1,2-diacyl-sn-glycerol 3-phosphate) by esterifying an acyl-group to the sn-2 position of the glycerol backbone. Next, magnesium-dependent phosphatidate phosphatase catalyzes the conversion of phosphatidic acid into diacylglycerol. Last, the enzyme diacylglycerol O-acyltransferase synthesizes triacylglycerol from diacylglycerol and a fatty acyl-CoA.

## Reactions among these elements
1. Dihydroxyacetone phosphate + NADH => Glycerol 3-phosphate + NAD; catalyst: Glycerol-3-phosphate dehydrogenase [NAD(+)], cytoplasmic (Gpd1)
2. Isononadecanoyl-CoA + Glycerol 3-phosphate => Coenzyme A + LysoPA(i-19:0/0:0); catalyst: Glycerol-3-phosphate acyltransferase (Gpam), glycerol-3-phosphate acyltransferase
3. LysoPA(i-19:0/0:0) + Heneicosanoyl-CoA => Coenzyme A + PA(i-19:0/21:0); catalyst: 1-Acyl-sn-glycerol-3-phosphate acyltransferase
4. PA(i-19:0/21:0) + Water => DG(i-19:0/21:0/0:0) + Phosphate; catalyst: Phosphatidate phosphatase
5. DG(i-19:0/21:0/0:0) + Anteisoheneicosanoyl-CoA => TG(i-19:0/21:0/a-21:0) + Coenzyme A; catalyst: Diacylglycerol O-acyltransferase

## Proteins
Glycerol-3-phosphate dehydrogenase [NAD(+)], cytoplasmic (Gpd1, P13707)

## Metabolites
Anteisoheneicosanoyl-CoA; Coenzyme A; DG(i-19:0/21:0/0:0); Dihydroxyacetone phosphate; Glycerol 3-phosphate; Heneicosanoyl-CoA; Hydrogen Ion; Isononadecanoyl-CoA; LysoPA(i-19:0/0:0); NAD; NADH; PA(i-19:0/21:0); Phosphate; TG(i-19:0/21:0/a-21:0); Water

## References
PMID 3027100, PMID 3755721, PMID 3015943, PMID 1721057, PMID 16682971, PMID 16141072, PMID 9299423, PMID 14656967, PMID 15367102, PMID 11792863, PMID 11138012, PMID 9789033

Pathway: De Novo Triacylglycerol Biosynthesis TG(i-19:0/21:0/a-21:0) (SMP0147343)